Anaerotruncus_sp__G3(2012)_SEED_model (LuisSoares/MMinte), a genome-scale metabolic model of Anaerotruncus sp. G3(2012): subsystems with one or two reactions
The model file names no subsystems; reactions are grouped by the subsystem or pathway that their identifiers have in BiGG, VMH, KEGG or MetaCyc, so a group may be only a fragment of its pathway.

Sphingolipid metabolism
- H2O + LacCer ⇌ Galactose + Glucocerebroside in the cytosol_0. beta-D-Galactosyl-1,4-beta-D-glucosylceramide galactohydrolase (EC 3.2.1.23), encoded by fig|1235835.3.peg.2139 or fig|1235835.3.peg.2654.
- H2O + LacCer ⇌ beta D-Galactose + Glucocerebroside in the cytosol_0. beta-D-Galactosyl-1,4-beta-D-glucosylceramide galactohydrolase (EC 3.2.1.23), encoded by fig|1235835.3.peg.2139 or fig|1235835.3.peg.2654.

Biosynthesis of siderophore group nonribosomal peptides
- H2O + Isochorismate → Pyruvate + 2,3-Dihydroxy-2,3-dihydrobenzoate in the cytosol_0. Isochorismate pyruvate-hydrolase (EC 3.3.2.1), encoded by fig|1235835.3.peg.1493.

Flavone and flavonol biosynthesis
- UDP-apiose + Cosmetin ⇌ UDP + Apiin in the cytosol_0. UDP apiose apigenin 7 O beta D glucoside 2 O beta D apiofuranosyltransferase (EC 2.4.2.25), encoded by fig|1235835.3.peg.1680.

S-adenosyl-L-methionine cycle I
- S-Ribosylhomocysteine → Homocysteine + 4-5-dihydroxy-2-3-pentanedione in the cytosol_0. S ribosylhomocysteine lyase (EC 4.4.1.21), encoded by fig|1235835.3.peg.1900.

D-Arginine and D-ornithine metabolism
- H2O + NAD + 2,4-Diaminopentanoate ⇌ NADH + NH3 + H+ + 2-Amino-4-oxopentanoate in the cytosol_0. D-threo-2,4-diaminopentanoate:NAD+ oxidoreductase (deaminating) (EC 1.4.1.12), encoded by RefSeq.1235835.3.ASTA01000100.CDS.3488.4477.fwd.
- H2O + NADP + 2,4-Diaminopentanoate ⇌ NADPH + NH3 + H+ + 2-Amino-4-oxopentanoate in the cytosol_0. D threo 2 4 diaminopentanoate NADP oxidoreductasedeaminating (EC 1.4.1.12), encoded by RefSeq.1235835.3.ASTA01000100.CDS.3488.4477.fwd.

superpathway of purines degradation in plants
- H2O + H+ + Guanosine ⇌ NH3 + Xanthosine in the cytosol_0. Guanosine aminohydrolase (EC 3.5.4.15), encoded by fig|1235835.3.peg.239 or fig|1235835.3.peg.240.

Ethylbenzene degradation
- H2O + 2-Hydroxy-6-oxo-octa-2,4-dienoate ⇌ H+ + Propionate + Oxopent-4-enoate in the cytosol_0. 2-Hydroxy-6-oxo-octa-2,4-dienoate acylhydrolase (EC 3.7.1.-), encoded by fig|1235835.3.peg.3345.

(aminomethyl)phosphonate degradation
- H2O + PPi → 2 Phosphate + H+ in the cytosol_0. diphosphate phosphohydrolase (EC 3.6.1.1), encoded by fig|1235835.3.peg.109.

Taurine and hypotaurine metabolism
- H+ + L-Cysteate ⇌ CO2 + Taurine in the cytosol_0. 3 Sulfo L alanine carboxy lyase taurine forming (EC 4.1.1.-, 4.1.1.15, 4.1.1.29), encoded by fig|1235835.3.peg.1971.
- ATP + Acetate ⇌ ADP + Acetylphosphate in the cytosol_0. ATP:acetate phosphotransferase (EC 2.7.2.1, 2.7.2.15), encoded by fig|1235835.3.peg.3398 or RefSeq.1235835.3.ASTA01000100.CDS.68727.69923.rev or RefSeq.1235835.3.ASTA01000018.CDS.107302.108495.fwd or fig|1235835.3.peg.1004.

Valine, leucine and isoleucine biosynthesis
- H2O + Acetyl-CoA + 3-Methyl-2-oxobutanoate → CoA + H+ + 2-Isopropylmalate in the cytosol_0. acetyl CoA 3 methyl 2 oxobutanoate C acetyltransferase thioester hydrolysing carboxymethyl forming (EC 2.3.3.13, 4.1.3.12), encoded by RefSeq.1235835.3.ASTA01000031.CDS.195260.196798.fwd or fig|1235835.3.peg.1628 or fig|1235835.3.peg.1587.
- 2,3-Dihydroxy-3-methylvalerate → H2O + 3MOP in the cytosol_0. 2 3 Dihydroxy 3 methylpentanoate hydro lyase (EC 4.2.1.9), encoded by RefSeq.1235835.3.ASTA01000064.CDS.34376.36082.rev or fig|1235835.3.peg.2421.

Phosphonate and phosphinate metabolism
- CTP + Ciliatine ⇌ PPi + H+ + CMPciliatine in the cytosol_0. CTP:ethanolamine-phosphate cytidylyltransferase (EC 2.7.7.14), encoded by fig|1235835.3.peg.1610.

Isoquinoline alkaloid biosynthesis
- S-Adenosyl-L-methionine + (S)-Norlaudanosoline ⇌ S-Adenosyl-homocysteine + H+ + (S)-6-O-Methylnorlaudanosoline in the cytosol_0. S-Adenosyl-L-methionine:(RS)-norcoclaurine 6-O-methyltransferase (EC 2.1.1.128), encoded by RefSeq.1235835.3.ASTA01000100.CDS.12259.12990.fwd.
- S-Adenosyl-L-methionine + (S)-Norcoclaurine ⇌ S-Adenosyl-homocysteine + H+ + (S)-Coclaurine in the cytosol_0. S-Adenosyl-L-methionine:(RS)-norcoclaurine 6-O-methyltransferase (EC 2.1.1.128), encoded by RefSeq.1235835.3.ASTA01000100.CDS.12259.12990.fwd.

L-proline biosynthesis IV
- 2-Oxoglutarate + Ornithine ⇌ L-Glutamate + 2-Oxo-5-aminovalerate in the cytosol_0. 2,5-Diaminopentanoate:2-oxoglutarate aminotransferase (EC 2.6.1.8), encoded by RefSeq.1235835.3.ASTA01000004.CDS.51319.52512.fwd.

pyruvate fermentation to opines
- H2O + NAD + beta-Alanopine ⇌ NADH + Pyruvate + H+ + beta-Alanine in the cytosol_0. N D 1 carboxyethyl beta alanine NAD oxidoreductase beta alanine forming (EC 1.5.1.26), encoded by fig|1235835.3.peg.877.

Fatty Acid Degradation
- 2 Acetyl-CoA ⇌ CoA + Acetoacetyl-CoA in the cytosol_0. Acetyl-CoA:acetyl-CoA C-acetyltransferase (EC 2.3.1.9), encoded by fig|1235835.3.peg.1439 or fig|1235835.3.peg.1439.
- NAD + 1-Alcohol ⇌ NADH + H+ + RCHO in the cytosol_0. primary_alcohol:NAD+ oxidoreductase (EC 1.1.1.1, 1.1.1.71), encoded by fig|1235835.3.peg.2758 or fig|1235835.3.peg.213.

L-proline biosynthesis II (from arginine)
- H2O + 2 H+ + Citrulline ⇌ CO2 + NH3 + Ornithine in the cytosol_0. L-Citrulline N5-carbamoyldihydrolase (EC 3.5.1.20), encoded by fig|1235835.3.peg.2448 or fig|1235835.3.peg.3575.

L-lysine biosynthesis I
- Pyruvate + L-Aspartate4-semialdehyde → 2 H2O + H+ + Dihydrodipicolinate in the cytosol_0. L Aspartate 4 semialdehyde hydro lyase adding pyruvate and cyclizing (EC 4.2.1.52), encoded by RefSeq.1235835.3.ASTA01000031.CDS.267309.268199.rev or RefSeq.1235835.3.ASTA01000065.CDS.7831.8748.fwd.

fructan biosynthesis
- 2 Sucrose ⇌ D-Glucose + 1F-beta-D-Fructosylsucrose in the cytosol_0. sucrose sucrose 1 beta D fructosyltransferase (EC 2.4.1.99), encoded by RefSeq.1235835.3.ASTA01000017.CDS.19271.20722.rev or fig|1235835.3.peg.835.

Steroid hormone biosynthesis
- H2O + Dehydroepiandrosterone sulfate ⇌ Sulfate + H+ + DHA in the cytosol_0. 3beta-Hydroxyandrost-5-en-17-one 3-sulfate sulfohydrolase (EC 3.1.6.2), encoded by fig|1235835.3.peg.2101.

citrate lyase activation
- ATP + Dephospho-CoA ⇌ Adenine + 2'-(5''-triphosphoribosyl)-3'-dephospho-CoA in the cytosol_0. ATP 3 dephospho CoA 5 triphosphoribosyltransferase (EC 2.4.2.52, 2.7.8.25), encoded by fig|1235835.3.peg.3295 or RefSeq.1235835.3.ASTA01000098.CDS.44994.45626.fwd.

Clavulanic acid biosynthesis
- L-Arginine + Glyceraldehyde3-phosphate ⇌ Phosphate + H+ + L-N2-(2-Carboxyethyl)arginine in the cytosol_0. rxn03762 (EC 2.5.1.66), encoded by fig|1235835.3.peg.1994 or fig|1235835.3.peg.342 or RefSeq.1235835.3.ASTA01000006.CDS.107457.108728.fwd or RefSeq.1235835.3.ASTA01000038.CDS.70211.71494.rev.

Riboflavin metabolism
- ATP + Riboflavin ⇌ ADP + FMN + H+ in the cytosol_0. ATP:riboflavin 5'-phosphotransferase (EC 2.7.1.26), encoded by fig|1235835.3.peg.2904 and fig|1235835.3.peg.2904.
- ATP + FMN → PPi + FAD in the cytosol_0. ATP:FMN adenylyltransferase (EC 2.7.7.2), encoded by fig|1235835.3.peg.2904 and fig|1235835.3.peg.2904.

acetyl-CoA fermentation to butanoate II
- NADP + 3-Hydroxybutanoyl-CoA ⇌ NADPH + 2 H+ + Acetoacetyl-CoA in the cytosol_0. (S)-3-Hydroxybutanoyl-CoA:NADP+ oxidoreductase (EC 1.1.1.157, 1.1.1.36), encoded by fig|1235835.3.peg.1436 or RefSeq.1235835.3.ASTA01000031.CDS.59996.60838.rev.

Ether lipid metabolism
- CMP + 2 H+ + Plasmenylethanolamine ⇌ CDPethanolamine + 1-Alkenyl-2-acylglycerol in the cytosol_0. rxn07261 (EC 2.7.8.1), encoded by fig|1235835.3.peg.1541 or RefSeq.1235835.3.ASTA01000031.CDS.152929.153936.fwd.
- CDPethanolamine + 1-Alkyl-2-acylglycerol ⇌ CMP + 2 H+ + 1-Alkyl-2-acylglycerophosphoethanolamine in the cytosol_0. CDPethanolamine 1 alkyl 2 acylglycerol ethanolaminephosphotransferase (EC 2.7.8.1), encoded by fig|1235835.3.peg.1541 or RefSeq.1235835.3.ASTA01000031.CDS.152929.153936.fwd.

(S)-reticuline biosynthesis I
- S-Adenosyl-L-methionine + Norcoclaurine ⇌ S-Adenosyl-homocysteine + H+ + Coclaurine in the cytosol_0. S-Adenosyl-L-methionine:(RS)-norcoclaurine 6-O-methyltransferase (EC 2.1.1.128), encoded by RefSeq.1235835.3.ASTA01000100.CDS.12259.12990.fwd.

linear furanocoumarin biosynthesis
- S-Adenosyl-L-methionine + Bergaptol ⇌ S-Adenosyl-homocysteine + H+ + Bergapten in the cytosol_0. S-Adenosyl-L-methionine:bergaptol O-methyltransferase (EC 2.1.1.69), encoded by RefSeq.1235835.3.ASTA01000058.CDS.9166.9750.rev.

Lipoic acid metabolism
- ATP + Lipoate ⇌ PPi + Lipoyl-AMP in the cytosol_0. ATP:lipoate adenylyltransferase (EC 2.7.7.63), encoded by fig|1235835.3.peg.255.

Aminobenzoate degradation
- H2O + Dihydrophloroglucinol ⇌ H+ + 3-Hydroxy-5-oxohexanoate in the cytosol_0. rxn07622 (EC 3.7.1.-), encoded by fig|1235835.3.peg.3345.

DDT degradation
- H2O + 6-Oxo-2-hydroxy-7-(4'-chlorophenyl)-3,8,8-trichloroocta-2E,4E,7E- trienoate ⇌ H+ + 2-(4'-Chlorophenyl)-3,3-dichloropropenoate + 2-Hydroxy-3-chloropenta-2,4-dienoate in the cytosol_0. rxn06905 (EC 3.7.1.-), encoded by fig|1235835.3.peg.3345.

superoxide radicals degradation
- 2 H+ + 2 O2- → O2 + H2O2 in the cytosol_0. Superoxide:superoxide oxidoreductase (EC 1.15.1.1), encoded by fig|1235835.3.peg.3194.

choline-O-sulfate degradation
- H2O + Choline sulfate → Sulfate + H+ + Choline in the cytosol_0. Choline sulfate sulfohydrolase (EC 3.1.6.6), encoded by fig|1235835.3.peg.2101.

Chloroalkane and chloroalkene degradation
- NAD + trans-3-Chloro-2-propene-1-ol ⇌ NADH + H+ + 3-Chloroallyl aldehyde in the cytosol_0. trans-3-Chloro-2-propene-1-ol:NAD+ oxidoreductase (EC 1.1.1.1), encoded by fig|1235835.3.peg.2758 or fig|1235835.3.peg.213.
- NAD + cis-3-Chloro-2-propene-1-ol ⇌ NADH + H+ + cis-3-Chloroallyl aldehyde in the cytosol_0. cis-3-Chloro-2-propene-1-ol:NAD+ oxidoreductase (EC 1.1.1.1), encoded by fig|1235835.3.peg.2758 or fig|1235835.3.peg.213.

rubber biosynthesis
- Isopentenyldiphosphate + Farnesyldiphosphate → PPi + H+ + trans,trans,cis-Geranylgeranyl diphosphate in the cytosol_0. Farnesyl diphosphate Isopentenyl diphosphate farnesyl cistransferase (EC 2.5.1.-), encoded by fig|1235835.3.peg.1648.

Biotin metabolism
- H2O + Biocytin ⇌ L-Lysine + BIOT in the cytosol_0. N6-D-Biotinyl-L-lysine amidohydrolase (EC 3.5.1.12), encoded by fig|1235835.3.peg.517.

sophoraflavanone G biosynthesis
- DMAPP + Leachianone G ⇌ PPi + H+ + Sophoraflavanone G in the cytosol_0. dimethylallyl-diphosphate:leachianone-G 2''-dimethylallyltransferase (EC 2.5.1.71), encoded by fig|1235835.3.peg.3379 or RefSeq.1235835.3.ASTA01000100.CDS.49710.50663.fwd.

galactitol degradation
- NAD + Galactitol 1-phosphate ⇌ NADH + L-Tagatose 6-phosphate in the cytosol_0. galactitol-1-phosphate:NAD+ oxidoreductase (EC 1.1.1.251), encoded by fig|1235835.3.peg.1132.

superpathway of phospholipid biosynthesis II (plants)
- CTP + N-Methylethanolamine phosphate ⇌ PPi + CDP-N-methylethanolamine in the cytosol_0. CTP:N-methylethanolamine-phosphate cytidylyltransferase (EC 2.7.7.57), encoded by fig|1235835.3.peg.784 or RefSeq.1235835.3.ASTA01000016.CDS.129975.130694.fwd.

adenosylcobalamin biosynthesis II (aerobic)
- S-Adenosyl-L-methionine + UroporphyrinogenIII ⇌ S-Adenosyl-homocysteine + H+ + Precorrin 1 in the cytosol_0. S-adenosyl-L-methionine:uroporphyrinogen-III C-methyltransferase (EC 2.1.1.107), encoded by fig|1235835.3.peg.2530.
- S-Adenosyl-L-methionine + Precorrin 1 ⇌ S-Adenosyl-homocysteine + Precorrin 2 in the cytosol_0. S-adenosyl-L-methionine:precorrin-1 C-methyltransferase (EC 2.1.1.107), encoded by fig|1235835.3.peg.2530.

D-Alanine metabolism
- L-Alanine ⇌ D-Alanine in the cytosol_0. alanine racemase (EC 5.1.1.1), encoded by RefSeq.1235835.3.ASTA01000093.CDS.121428.122621.fwd or fig|1235835.3.peg.3182.
- 2 D-Alanine + ATP → Ala-Ala + H+ + Phosphate + ADP in the cytosol_0. D-AlanineD-Alanine ligase (ADP-forming) (EC 6.3.2.4), encoded by unknown gene.

Dioxin degradation
- H2O + 2-Hydroxy-6-oxo-(2'-aminophenyl)-hexa-2,4-dienoate ⇌ H+ + Anthranilate + Oxopent-4-enoate in the cytosol_0. 2-Hydroxy-6-oxo-(2'-aminophenyl)-hexa-2,4-dienoate benzoylhydrolase (EC 3.7.1.-, 3.7.1.13), encoded by fig|1235835.3.peg.3345.

Citrate cycle (TCA cycle)
- L-Malate ⇌ H2O + Fumarate in the cytosol_0. S malate hydro lyase fumarate forming (EC 4.2.1.2), encoded by fig|1235835.3.peg.806 or fig|1235835.3.peg.22.
- H2O + Acetyl-CoA + Oxaloacetate → CoA + H+ + Citrate in the cytosol_0. acetyl CoA oxaloacetate C acetyltransferase thioester hydrolysing (EC 2.3.3.1, 2.3.3.16, 2.3.3.3), encoded by RefSeq.1235835.3.ASTA01000031.CDS.195260.196798.fwd or fig|1235835.3.peg.1628 or fig|1235835.3.peg.1587.

Lipopolysaccharide biosynthesis
- CTP + KDO → PPi + H+ + CMP-KDO in the cytosol_0. CTP:3-deoxy-D-manno-octulosonate cytidylyltransferase (EC 2.7.7.38), encoded by fig|1235835.3.peg.1649.

Xylene degradation
- H2O + 2-Hydroxy-6-oxo-7-methylocta-2,4-dienoate ⇌ H+ + Oxopent-4-enoate + Isobutyrate in the cytosol_0. 2-Hydroxy-6-oxo-7-methylocta-2,4-dienoate acylhydrolase (EC 3.7.1.-), encoded by fig|1235835.3.peg.3345.
- Acetate + H+ + Oxopent-4-enoate ⇌ H2O + 2-Hydroxy-6-oxo-hept-2,4-dienoate in the cytosol_0. 2-hydroxymuconic semi-aldehyde (m-xylene) (EC 3.7.1.-), encoded by fig|1235835.3.peg.3345.

lactose degradation II
- H2O + 3-Ketolactose ⇌ beta-D-Glucose + 3-Keto-beta-D-galactose in the cytosol_0. 3-Ketolactose galactohydrolase (EC 3.2.1.23), encoded by fig|1235835.3.peg.2139 or fig|1235835.3.peg.2654.

ophiobolin F biosynthesis
- Isopentenyldiphosphate + Geranylgeranyl diphosphate → PPi + H+ + pendp in the cytosol_0. geranylgeranyl diphosphate isopentenyl diphosphate transtransferase (EC 2.5.1.81), encoded by fig|1235835.3.peg.755.

phenylmercury acetate degradation
- NADP + Hg ⇌ NADPH + H+ + Hg2+ in the cytosol_0. Hg:NADP+ oxidoreductase (EC 1.16.1.1), encoded by fig|1235835.3.peg.1676.

Metabolism of xenobiotics by cytochrome P450
- NADH + H+ + Chloral hydrate ⇌ H2O + NAD + Trichloroethanol in the cytosol_0. Trichloroethanol:NAD+ oxidoreductase (EC 1.1.1.1), encoded by fig|1235835.3.peg.2758 or fig|1235835.3.peg.213.

propene degradation
- NADP + Acetoacetate + CoM ⇌ NADPH + CO2 + 2-Oxopropyl-CoM in the cytosol_0. 2 mercaptoethanesulfonate acetoacetate NADP oxidoreductase decarboxylating (EC 1.8.1.5), encoded by RefSeq.1235835.3.ASTA01000004.CDS.33239.34168.fwd.

Glycosphingolipid biosynthesis - ganglio series
- CMP-N-acetylneuraminate + GM3 ⇌ CMP + H+ + GD3 in the cytosol_0. CMP N acetylneuraminate alpha N acetylneuraminyl 2 3 beta D galactoside alpha 2 8 N acetylneuraminyltransferase (EC 2.4.99.8), encoded by fig|1235835.3.peg.1579.
- H2O + GM1 ⇌ Galactose + GM2 in the cytosol_0. D Galactosyl N acetyl D galactosaminyl N acetylneuraminyl D galactosyl D glucosylceramide galactohydrolase (EC 3.2.1.23), encoded by fig|1235835.3.peg.2139 or fig|1235835.3.peg.2654.

Retinol metabolism
- NAD + Retinol ⇌ NADH + H+ + Retinal in the cytosol_0. Retinol:NAD+ oxidoreductase (EC 1.1.1.1, 1.1.1.105), encoded by fig|1235835.3.peg.2758 or fig|1235835.3.peg.213.

long-chain fatty acid activation
- ATP + CoA + ocdca → PPi + AMP + H+ + strcoa in the cytosol_0. acyl coenzyme A ligase (EC 6.2.1.3), encoded by fig|1235835.3.peg.842.
- ATP + CoA + Myristic acid → PPi + AMP + H+ + Myristoyl-CoA in the cytosol_0. acyl coenzyme A ligase (EC 6.2.1.3), encoded by fig|1235835.3.peg.842.

L-lysine biosynthesis V
- NADPH + H+ + N2-Acetyl-L-aminoadipyl-delta-phosphate → NADP + Phosphate + N2-Acetyl-L-aminoadipate semialdehyde in the cytosol_0. rxn04658 (EC 1.2.1.-), encoded by fig|1235835.3.peg.1657 or RefSeq.1235835.3.ASTA01000031.CDS.268781.269860.rev.

Sesquiterpenoid and triterpenoid biosynthesis
- Farnesyldiphosphate ⇌ PPi + H+ + alpha-Farnesene in the cytosol_0. 2E 6E farnesyl diphosphate lyase 3E 6E alpha farnesene forming (EC 4.2.3.46), encoded by fig|1235835.3.peg.189 or RefSeq.1235835.3.ASTA01000004.CDS.28660.29757.rev.

Inositol phosphate metabolism
- H2O + DKDI → H+ + 5-Deoxy glucuronic acid in the cytosol_0. 3D 3 54 Trihydroxycyclohexane 1 2 dione acylhydrolase decyclizing (EC 3.7.1.-, 3.7.1.22), encoded by fig|1235835.3.peg.3345.

Drug metabolism - other enzymes
- PRPP + 5-FU ⇌ PPi + 5-Fluorouridine monophosphate in the cytosol_0. 5 fluorouridine monophosphate diphosphate phospho alpha D ribosyl transferase (EC 2.4.2.10), encoded by RefSeq.1235835.3.ASTA01000031.CDS.121137.122588.fwd or fig|1235835.3.peg.1506.
- H2O + H+ + 5'-Deoxy-5-fluorocytidine ⇌ NH3 + Doxifluridine in the cytosol_0. 5'-deoxy-5-fluorocytidine aminohydrolase (EC 3.5.4.5), encoded by fig|1235835.3.peg.558.

superpathway of histidine, purine, and pyrimidine biosynthesis
- S-Dihydroorotate + Ubiquinone-8 → Orotate + Ubiquinol-8 in the cytosol_0. S dihydroorotate quinone oxidoreductase (EC 1.3.3.1, 1.3.5.2), encoded by RefSeq.1235835.3.ASTA01000081.CDS.23248.24159.rev.

Penicillin and cephalosporin biosynthesis
- CoA + Cephalosporin C ⇌ Acetyl-CoA + Deacetylcephalosporin C in the cytosol_0. acetyl-CoA:deacetylcephalosporin-C O-acetyltransferase (EC 2.3.1.175), encoded by RefSeq.1235835.3.ASTA01000097.CDS.17151.18386.fwd.

sedoheptulose bisphosphate bypass
- ATP + Sedoheptulose7-phosphate ⇌ ADP + H+ + Sedoheptulose 1,7-bisphosphate in the cytosol_0. ATP:Sedoheptulose 7-phosphate 1-phosphotransferase (EC 2.7.1.11), encoded by fig|1235835.3.peg.1953 or RefSeq.1235835.3.ASTA01000038.CDS.25242.26315.fwd or fig|1235835.3.peg.626 or RefSeq.1235835.3.ASTA01000014.CDS.133779.134765.fwd.

Monoterpenoid biosynthesis
- H2O + Geranyldiphosphate ⇌ PPi + H+ + Linalool in the cytosol_0. geranyl-diphosphate diphosphate-lyase [(3R)-linalool-forming] (EC 4.2.3.26), encoded by RefSeq.1235835.3.ASTA01000095.CDS.15816.16226.fwd or fig|1235835.3.peg.3210.

2'-deoxymugineic acid phytosiderophore biosynthesis
- 3 S-Adenosyl-L-methionine ⇌ 4 H+ + 3 5-Methylthioadenosine + Nicotianamine in the cytosol_0. S adenosyl L methionine S adenosyl L methionine 3 amino 3 carboxypropyltransferase (EC 2.5.1.43), encoded by fig|1235835.3.peg.1530.

L-isoleucine degradation I
- 3MOP + CoA + NAD → 2-Methylbutyryl-CoA + NADH + CO2 in the cytosol_0. S 3 methyl 2 oxopentanoate NAD 2 oxidoreductase CoA methylbutanoylating (EC 1.2.1.-, 1.2.1.25), encoded by unknown gene.

poly(ribitol phosphate) wall teichoic acid biosynthesis I (B. subtilis)
- Undecaprenyl diphospho N-acetyl-glucosamine + UDP-N-acetyl-D-mannosamine → N-Acetyl-beta-D-mannosaminyl-1,4-N-acetyl-D- glucosaminyldiphosphoundecaprenol + UDP in the cytosol_0. UDP N acetyl D mannosamine N acetyl beta D glucosaminyldiphosphoundecaprenol beta 1 4 N acetylmannosaminyltransferase (EC 2.4.1.187), encoded by unknown gene.

enterobacterial common antigen biosynthesis
- Undecaprenylphosphate + UDP-N-acetylglucosamine → Undecaprenyl diphospho N-acetyl-glucosamine + UMP in the cytosol_0. UDP N acetyl D glucosamine undecaprenyl phosphate N acetyl D glucosamine phosphotransferase (EC 2.7.8.33), encoded by unknown gene.

L-leucine degradation I
- 4MOP + CoA + NAD → NADH + CO2 + Isovaleryl-CoA in the cytosol_0. 4 methyl 2 oxopentanoate NAD oxidoreductase CoA mehtylpropanoylating (EC 1.2.1.25), encoded by unknown gene.